output (mishakula-group/BioEMMA_article): benzoyl-CoA degradation I (aerobic)
Organism: an organism or community that the file does not name
42 reactions and 9 genes.

1. Succinyl-CoA:acetyl-CoA C-acyltransferase, EC 2.3.1.16, 2.3.1.9
   CoA + 3-Oxoadipyl-CoA -> Acetyl-CoA + Succinyl-CoA  (cytosol)
   Genes: BJKHBEAE_00895 or BJKHBEAE_00962 or BJKHBEAE_01083 or BJKHBEAE_03118 or BJKHBEAE_04013

2. (S)-3-Hydroxybutanoyl-CoA:NAD+ oxidoreductase, EC 1.1.1.35
   NAD + (S)-3-Hydroxybutyryl-CoA <-> H+ + NADH + Acetoacetyl-CoA  (cytosol)
   Genes: BJKHBEAE_00963 or BJKHBEAE_03119 or BJKHBEAE_04011

3. 3-Hydroxypropionyl-CoA hydro-lyase, EC 4.2.1.17
   3-Hydroxypropanoyl-CoA <-> H2O + Acrylyl-CoA  (cytosol)
   Genes: BJKHBEAE_00963 or BJKHBEAE_03119 or BJKHBEAE_04009

4. 3-Hydroxyisopentyl-CoA hydro-lyase, EC 4.2.1.17
   3-Hydroxyisovaleryl-CoA <-> H2O + H+ + Dimethylacryloyl-CoA  (cytosol)
   Genes: BJKHBEAE_00963 or BJKHBEAE_03119 or BJKHBEAE_04009

5. (S)-3-Hydroxydodecanoyl-CoA hydro-lyase, EC 4.2.1.17
   (S)-3-Hydroxydodecanoyl-CoA <-> H2O + (2E)-Dodecenoyl-CoA  (cytosol)
   Genes: BJKHBEAE_00963 or BJKHBEAE_03119 or BJKHBEAE_04009

6. (2S,3S)-3-Hydroxy-2-methylbutanoyl-CoA hydro-liase, EC 4.2.1.17
   2-methyl-3-hydroxy-butyryl-CoA <-> H2O + Tiglyl-CoA  (cytosol)
   Genes: BJKHBEAE_00963 or BJKHBEAE_03119 or BJKHBEAE_04009

7. Enoyl-CoA-hydratase-1, EC 4.2.1.17
   H2O + H+ + Tiglyl-CoA <-> 3-Hydroxy-2-methyl-butyryl-CoA  (cytosol)
   Genes: BJKHBEAE_00963 or BJKHBEAE_03119 or BJKHBEAE_04009

8. (S)-3-Hydroxyisobutyryl-CoA hydro-lyase, EC 4.2.1.17
   H2O + Methacrylyl-CoA <-> (S)-3-Hydroxyisobutyryl-CoA  (cytosol)
   Genes: BJKHBEAE_00963 or BJKHBEAE_03119 or BJKHBEAE_04009

9. (S)-3-Hydroxyhexadecanoyl-CoA:NAD+ oxidoreductase, EC 1.1.1.35
   NAD + (S)-3-Hydroxyhexadecanoyl-CoA <-> H+ + NADH + 3-Oxopalmitoyl-CoA  (cytosol)
   Genes: BJKHBEAE_00963 or BJKHBEAE_03119 or BJKHBEAE_04011

10. (S)-3-Hydroxyhexadecanoyl-CoA hydro-lyase, EC 4.2.1.17
   (S)-3-Hydroxyhexadecanoyl-CoA <-> H2O + (2E)-Hexadecenoyl-CoA  (cytosol)
   Genes: BJKHBEAE_00963 or BJKHBEAE_03119 or BJKHBEAE_04009

11. (S)-3-Hydroxydodecanoyl-CoA:NAD+ oxidoreductase, EC 1.1.1.35
   NAD + (S)-3-Hydroxydodecanoyl-CoA <-> H+ + NADH + 3-Oxododecanoyl-CoA  (cytosol)
   Genes: BJKHBEAE_00963 or BJKHBEAE_03119 or BJKHBEAE_04011

12. (S)-Hydroxydecanoyl-CoA:NAD+ oxidoreductase, EC 1.1.1.35
   NAD + (S)-Hydroxydecanoyl-CoA <-> H+ + NADH + 3-Oxodecanoyl-CoA  (cytosol)
   Genes: BJKHBEAE_00963 or BJKHBEAE_03119 or BJKHBEAE_04011

13. (S)-Hydroxydecanoyl-CoA hydro-lyase, EC 4.2.1.17
   (S)-Hydroxydecanoyl-CoA <-> H2O + (2E)-Decenoyl-CoA  (cytosol)
   Genes: BJKHBEAE_00963 or BJKHBEAE_03119 or BJKHBEAE_04009

14. (S)-Hydroxyoctanoyl-CoA:NAD+ oxidoreductase, EC 1.1.1.35
   NAD + (S)-Hydroxyoctanoyl-CoA <-> H+ + NADH + 3-Oxooctanoyl-CoA  (cytosol)
   Genes: BJKHBEAE_00963 or BJKHBEAE_03119 or BJKHBEAE_04011

15. (S)-Hydroxyoctanoyl-CoA hydro-lyase, EC 4.2.1.17
   (S)-Hydroxyoctanoyl-CoA <-> H2O + (2E)-Octenoyl-CoA  (cytosol)
   Genes: BJKHBEAE_00963 or BJKHBEAE_03119 or BJKHBEAE_04009

16. (S)-Hydroxyhexanoyl-CoA:NAD+ oxidoreductase, EC 1.1.1.35
   NAD + (S)-Hydroxyhexanoyl-CoA <-> H+ + NADH + 3-Oxohexanoyl-CoA  (cytosol)
   Genes: BJKHBEAE_00963 or BJKHBEAE_03119 or BJKHBEAE_04011

17. (S)-Hydroxyhexanoyl-CoA hydro-lyase, EC 4.2.1.17
   (S)-Hydroxyhexanoyl-CoA <-> H2O + (2E)-Hexenoyl-CoA  (cytosol)
   Genes: BJKHBEAE_00963 or BJKHBEAE_03119 or BJKHBEAE_04009

18. 3alpha,7alpha,24-trihydroxy-5beta-cholestanoyl-CoA:NAD+ oxidoreductase, EC 1.1.1.35
   NAD + 3alpha,7alpha,24-Trihydroxy-5beta-cholestanoyl-CoA <-> H+ + NADH + 3alpha,7alpha-Dihydroxy-5beta-24-oxocholestanoyl-CoA  (cytosol)
   Genes: BJKHBEAE_00963 or BJKHBEAE_03119 or BJKHBEAE_04011

19. 3alpha,7alpha,12alpha,24-tetrahydroxy-5beta-cholestanoyl-CoA:NAD+ oxidoreductase, EC 1.1.1.35
   NAD + 3alpha,7alpha,12alpha,24-Tetrahydroxy-5beta-cholestanoyl-CoA <-> H+ + NADH + 3alpha,7alpha,12alpha-Trihydroxy-5beta-24-oxocholestanoyl-CoA  (cytosol)
   Genes: BJKHBEAE_00963 or BJKHBEAE_03119 or BJKHBEAE_04011

20. 3alpha,7alpha,12alpha,24-tetrahydroxy-5beta-cholestanoyl-CoA:NAD+ oxidoreductase, EC 1.1.1.35
   NAD + (24R,25R)-3alpha,7alpha,12alpha,24-Tetrahydroxy-5beta-cholestan-26- oyl-CoA <-> H+ + NADH + 3alpha,7alpha,12alpha-Trihydroxy-5beta-24-oxocholestanoyl-CoA  (cytosol)
   Genes: BJKHBEAE_00963 or BJKHBEAE_03119 or BJKHBEAE_04011

21. (3S)-3-Hydroxyacyl-CoA:NAD+ oxidoreductase, EC 1.1.1.35
   NAD + (Hydroxymethylphenyl)succinyl-CoA <-> H+ + NADH + Benzoylsuccinyl-CoA  (cytosol)
   Genes: BJKHBEAE_00963 or BJKHBEAE_03119 or BJKHBEAE_04011

22. cis-2-Methyl-5-isopropylhexa-2,5-dienoyl-CoA hydro-lyase, EC 4.2.1.17
   H2O + cis-2-Methyl-5-isopropylhexa-2,5-dienoyl-CoA <-> 3-Hydroxy-2,6-dimethyl-5-methylene-heptanoyl-CoA  (cytosol)
   Genes: BJKHBEAE_00963 or BJKHBEAE_03119 or BJKHBEAE_04009

23. trans-2-Methyl-5-isopropylhexa-2,5-dienoyl-CoA hydro-lyase, EC 4.2.1.17
   H2O + trans-2-Methyl-5-isopropylhexa-2,5-dienoyl-CoA <-> 3-Hydroxy-2,6-dimethyl-5-methylene-heptanoyl-CoA  (cytosol)
   Genes: BJKHBEAE_00963 or BJKHBEAE_03119 or BJKHBEAE_04009

24. (S)-3-hydroxyacyl-CoA:NAD+ oxidoreductase, EC 1.1.1.35
   H+ + NADH + 3-Oxoadipyl-CoA -> NAD + (3S)-3-Hydroxyadipyl-CoA  (cytosol)
   Genes: BJKHBEAE_00963 or BJKHBEAE_03119 or BJKHBEAE_04011

25. (3S)-3-hydroxyacyl-CoA hydro-lyase, EC 4.2.1.17
   H2O + 5-Carboxy-2-pentenoyl-CoA <-> H+ + (3S)-3-Hydroxyadipyl-CoA  (cytosol)
   Genes: BJKHBEAE_00963 or BJKHBEAE_03119 or BJKHBEAE_04009

26. (3S)-3-Hydroxyacyl-CoA:NAD+ oxidoreductase, EC 1.1.1.35
   NAD + (S)-3-Hydroxyacyl-CoA <-> H+ + NADH + 3-Oxoacyl-CoA  (cytosol)
   Genes: BJKHBEAE_00963 or BJKHBEAE_03119 or BJKHBEAE_04011

27. (3S)-3-Hydroxyacyl-CoA hydro-lyase, EC 4.2.1.17
   (S)-3-Hydroxyacyl-CoA <-> H2O + trans-2-Enoyl-CoA  (cytosol)
   Genes: BJKHBEAE_00963 or BJKHBEAE_03119 or BJKHBEAE_04009

28. (3R)-3-Hydroxyacyl-CoA hydro-lyase, EC 4.2.1.17
   (R)-3-Hydroxyacyl-CoA <-> H2O + cis-2,3-Dehydroacyl-CoA  (cytosol)
   Genes: BJKHBEAE_00963 or BJKHBEAE_03119 or BJKHBEAE_04009

29. (S)-3-Hydroxytetradecanoyl-CoA:NAD+ oxidoreductase, EC 1.1.1.35
   H+ + NADH + 3-Oxotetradecanoyl-CoA -> NAD + (S)-3-Hydroxytetradecanoyl-CoA  (cytosol)
   Genes: BJKHBEAE_00963 or BJKHBEAE_03119 or BJKHBEAE_04011

30. (S)-3-Hydroxytetradecanoyl-CoA hydro-lyase, EC 4.2.1.17
   (S)-3-Hydroxytetradecanoyl-CoA <-> H2O + (2E)-Tetradecenoyl-CoA  (cytosol)
   Genes: BJKHBEAE_00963 or BJKHBEAE_03119 or BJKHBEAE_04009

31. rxn07679, EC 4.2.1.17
   3-Hydroxy-OPC8-CoA <-> H2O + trans-2-Enoyl-OPC8-CoA  (cytosol)
   Genes: BJKHBEAE_00963 or BJKHBEAE_03119 or BJKHBEAE_04009

32. rxn07680, EC 1.1.1.35
   NAD + 3-Hydroxy-OPC8-CoA <-> H+ + NADH + 3-Oxo-OPC8-CoA  (cytosol)
   Genes: BJKHBEAE_00963 or BJKHBEAE_03119 or BJKHBEAE_04011

33. rxn07683, EC 4.2.1.17
   3-Hydroxy-OPC6-CoA <-> H2O + trans-2-Enoyl-OPC6-CoA  (cytosol)
   Genes: BJKHBEAE_00963 or BJKHBEAE_03119 or BJKHBEAE_04009

34. rxn07684, EC 1.1.1.35
   NAD + 3-Hydroxy-OPC6-CoA <-> H+ + NADH + 3-Oxo-OPC6-CoA  (cytosol)
   Genes: BJKHBEAE_00963 or BJKHBEAE_03119 or BJKHBEAE_04011

35. rxn07687, EC 4.2.1.17
   3-Hydroxy-OPC4-CoA <-> H2O + trans-2-Enoyl-OPC4-CoA  (cytosol)
   Genes: BJKHBEAE_00963 or BJKHBEAE_03119 or BJKHBEAE_04009

36. rxn07688, EC 1.1.1.35
   NAD + 3-Hydroxy-OPC4-CoA <-> H+ + NADH + 3-Oxo-OPC4-CoA  (cytosol)
   Genes: BJKHBEAE_00963 or BJKHBEAE_03119 or BJKHBEAE_04011

37. 3-hydroxy-5-methylhex-4-enoyl-CoA hydro-lyase, EC 4.2.1.17
   H2O + (2E)-5-Methylhexa-2,4-dienoyl-CoA <-> 3-Hydroxy-5-methylhex-4-enoyl-CoA  (cytosol)
   Genes: BJKHBEAE_00963 or BJKHBEAE_03119 or BJKHBEAE_04009

38. 3-hydroxy-5-methylhex-4-enoyl-CoA:NAD+ oxidoreductase, EC 1.1.1.35
   NAD + 3-Hydroxy-5-methylhex-4-enoyl-CoA <-> H+ + NADH + 5-Methyl-3-oxo-4-hexenoyl-CoA  (cytosol)
   Genes: BJKHBEAE_00963 or BJKHBEAE_03119 or BJKHBEAE_04011

39. 3-hydroxyacyl-CoA dehydratase (3-hydroxyoctadecanoyl-CoA), EC 4.2.1.17
   (S)-3-Hydroxyoctadecanoyl-CoA <-> H2O + (2E)-Octadecenoyl-CoA  (cytosol)
   Genes: BJKHBEAE_00963 or BJKHBEAE_03119 or BJKHBEAE_04009

40. 3-hydroxyacyl-CoA dehydrogenase (3-oxooctadecanoyl-CoA), EC 1.1.1.35
   NAD + (S)-3-Hydroxyoctadecanoyl-CoA -> H+ + NADH + 3-Oxostearoyl-CoA  (cytosol)
   Genes: BJKHBEAE_00963 or BJKHBEAE_03119 or BJKHBEAE_04011

41. Enoyl-CoA hydratase, EC 4.2.1.17
   H2O + H+ + Methacrylyl-CoA <-> 3-Hydroxyisobutyryl-CoA  (cytosol)
   Genes: BJKHBEAE_00963 or BJKHBEAE_03119 or BJKHBEAE_04009

42. 3-Hydroxy-2-methylpropanoate:NAD+ oxidoreductase, EC 1.1.1.35
   NAD + (2R)-3-hydroxy-2-methylpropanoate <-> H+ + NADH + (2S)-2-methyl-3-oxopropanoate  (cytosol)
   Genes: BJKHBEAE_00963 or BJKHBEAE_03119 or BJKHBEAE_04011

Genes: BJKHBEAE_00895, BJKHBEAE_00962, BJKHBEAE_01083, BJKHBEAE_03118, BJKHBEAE_04013, BJKHBEAE_00963, BJKHBEAE_03119, BJKHBEAE_04011, BJKHBEAE_04009